Purine metabolism in Shigella flexneri 2a (genome 42897.88)
Subsystem of BiGGr 42897_88, a genome-scale metabolic model of Shigella flexneri 2a (genome 42897.88). It holds 3 reactions and 2 genes.
The model file names no subsystems; reactions are grouped by the subsystem or pathway that their identifiers have in BiGG, VMH, KEGG or MetaCyc, so a group may be only a fragment of its pathway.

1. guanylate cyclase (GUAC), EC 4.6.1.1, 4.6.1.2
   GTP(4-) → 3',5'-cyclic GMP(1-) + diphosphate(3-)  (cytosol)
   Rhea 13665

2. guanosine-5'-triphosphate,3'-diphosphate diphosphatase (GDTP), EC 3.6.1.11, 3.6.1.40
   guanosine 3'-diphosphate 5'-triphosphate(7-) + H2O → hydron + phosphate + guanosine 3',5'-bis(diphosphate)(6-)  (cytosol)
   Genes: KCNLKOCK_04035
   Rhea 13073

3. guanine deaminase (GUAD_1), EC 3.5.4.3
   guanine + H2O + hydron → ammonium + 7H-xanthine  (cytosol)
   Genes: GAP

Genes: KCNLKOCK_04035, GAP